# Novobiocin biosynthesis - Aeromonas hydrophila subsp. hydrophila ATCC 7966
KEGG pathway aha00401
Organism: Aeromonas hydrophila subsp. hydrophila ATCC 7966 (Prokaryotes > Bacteria > other Gammaproteobacteria > Aeromonas)
Projected from a reference pathway through KEGG orthologs, so not all of it need apply to this organism.
Class: Metabolism > Biosynthesis of other secondary metabolites

Reactions:
- L-Tyrosine <=> 3-(4-Hydroxyphenyl)pyruvate. L-Tyrosine + 2-Oxoglutarate <=> 3-(4-Hydroxyphenyl)pyruvate + L-Glutamate (R00734, EC 2.6.1.1, 2.6.1.57, 2.6.1.9). Catalysed by aspartate aminotransferase: aspC (AHA_2783); histidinol-phosphate aminotransferase: hisC (AHA_2194); aromatic-amino-acid transaminase: AHA_0624.
- Prephenate => 3-(4-Hydroxyphenyl)pyruvate. Prephenate + NAD+ <=> 3-(4-Hydroxyphenyl)pyruvate + CO2 + NADH + H+ (R01728, EC 1.3.1.12). Catalysed by chorismate mutase / prephenate dehydrogenase: tyrA (AHA_1655).
